One subsystem of Anoxybacillus_SEED_model (itsamit/GCM), a genome-scale metabolic model of an organism or community that the file does not name: 7 reactions and 6 genes.
The model file names no subsystems; reactions are grouped by the subsystem or pathway that their identifiers have in BiGG, VMH, KEGG or MetaCyc, so a group may be only a fragment of its pathway.

1. acetyl CoA 3 methyl 2 oxobutanoate C acetyltransferase thioester hydrolysing carboxymethyl forming, EC 2.3.3.13, 4.1.3.12
   H2O + Acetyl-CoA + 3-Methyl-2-oxobutanoate -> CoA + H+ + 2-Isopropylmalate  (cytosol_0)
   Genes: fig|6666666.1000596.peg.115 or fig|6666666.1000596.peg.2534

2. 2-Isopropylmalate hydro-lyase, EC 4.2.1.33
   2-Isopropylmalate <-> H2O + 2-Isopropylmaleate  (cytosol_0)
   Genes: fig|6666666.1000596.peg.1593 or fig|6666666.1000596.peg.1592 or (fig|6666666.1000596.peg.1593 and fig|6666666.1000596.peg.1592)

3. 3-Isopropylmalate hydro-lyase, EC 4.2.1.33
   3-Isopropylmalate <-> H2O + 2-Isopropylmaleate  (cytosol_0)
   Genes: fig|6666666.1000596.peg.1593 or fig|6666666.1000596.peg.1592 or (fig|6666666.1000596.peg.1592 and fig|6666666.1000596.peg.1593)

4. 3-Isopropylmalate:NAD+ oxidoreductase, EC 1.1.1.85
   NAD + 3-Isopropylmalate <-> NADH + H+ + 2-isopropyl-3-oxosuccinate  (cytosol_0)
   Genes: fig|6666666.1000596.peg.2533 or fig|6666666.1000596.peg.2533

5. 2-Oxo-4-methyl-3-carboxypentanoate decarboxylation
   H+ + 2-isopropyl-3-oxosuccinate -> CO2 + 4MOP  (cytosol_0)
   Genes: fig|6666666.1000596.peg.2533

6. 2 3 Dihydroxy 3 methylpentanoate hydro lyase, EC 4.2.1.9
   2,3-Dihydroxy-3-methylvalerate -> H2O + 3MOP  (cytosol_0)
   Genes: fig|6666666.1000596.peg.4725

7. 2R 3S 3 methylmalate NAD plus oxidoreductase, EC 1.1.1.85
   NADH + CO2 + 2-Oxobutyrate <-> NAD + D-erythro-3-Methylmalate  (cytosol_0)
   Genes: fig|6666666.1000596.peg.2533

Genes: fig|6666666.1000596.peg.115, fig|6666666.1000596.peg.2534, fig|6666666.1000596.peg.1593, fig|6666666.1000596.peg.1592, fig|6666666.1000596.peg.2533, fig|6666666.1000596.peg.4725

Subsystem: Valine, leucine and isoleucine biosynthesis